# Metabolic pathways - Mycobacterium leprae TN (part 1 of 5)
KEGG pathway mle01100
Organism: Mycobacterium leprae TN (Prokaryotes > Bacteria > Actinomycetota > Mycobacterium)
Genes are placed on KEGG's reference pathway by orthology. The organism may not use every step.
Only part of this genome's gene assignments is listed here.
Class: Pathway map

[Fatty acid biosynthesis, elongation (module M00083, complete in this genome)]
1. Acetyl-[acyl-carrier protein] + Malonyl-[acyl-carrier protein] <=> Acetoacetyl-[acp]. Acetyl-[acyl-carrier protein] + Malonyl-[acyl-carrier protein] <=> Acetoacetyl-[acp] + CO2 + Acyl-carrier protein (R04355, EC 2.3.1.-). Catalysed by fatty acid synthase, bacteria type: fas (ML1191).
2. Acetoacetyl-[acp] <=> (3R)-3-Hydroxybutanoyl-[acyl-carrier protein]. (3R)-3-Hydroxybutanoyl-[acyl-carrier protein] + NADP+ <=> Acetoacetyl-[acp] + NADPH + H+ (R04533, EC 1.1.1.100, 2.3.1.-). Catalysed by 3-oxoacyl-[acyl-carrier protein] reductase: fabG4 (ML2565); fatty acid synthase, bacteria type: fas.
3. (3R)-3-Hydroxybutanoyl-[acyl-carrier protein] <=> But-2-enoyl-[acyl-carrier protein]. (3R)-3-Hydroxybutanoyl-[acyl-carrier protein] <=> But-2-enoyl-[acyl-carrier protein] + H2O (R04428, EC 2.3.1.-). Catalysed by fatty acid synthase, bacteria type: fas.
4. But-2-enoyl-[acyl-carrier protein] <=> Butyryl-[acp]. Butyryl-[acp] + NAD+ <=> But-2-enoyl-[acyl-carrier protein] + NADH + H+ (R04429, EC 2.3.1.-). Catalysed by fatty acid synthase, bacteria type: fas.
5. Butyryl-[acp] + Malonyl-[acyl-carrier protein] <=> 3-Oxohexanoyl-[acp]. Butyryl-[acp] + Malonyl-[acyl-carrier protein] <=> 3-Oxohexanoyl-[acp] + CO2 + Acyl-carrier protein (R04952, EC 2.3.1.-). Catalysed by fatty acid synthase, bacteria type: fas.
6. 3-Oxohexanoyl-[acp] <=> (3R)-3-Hydroxyhexanoyl-[acyl-carrier protein]. (3R)-3-Hydroxyhexanoyl-[acyl-carrier protein] + NADP+ <=> 3-Oxohexanoyl-[acp] + NADPH + H+ (R04953, EC 1.1.1.100, 2.3.1.-). Catalysed by 3-oxoacyl-[acyl-carrier protein] reductase: fabG4; fatty acid synthase, bacteria type: fas.
7. (3R)-3-Hydroxyhexanoyl-[acyl-carrier protein] <=> trans-Hex-2-enoyl-[acp]. (3R)-3-Hydroxyhexanoyl-[acyl-carrier protein] <=> trans-Hex-2-enoyl-[acp] + H2O (R04954, EC 2.3.1.-). Catalysed by fatty acid synthase, bacteria type: fas.
8. trans-Hex-2-enoyl-[acp] <=> Hexanoyl-[acp]. Hexanoyl-[acp] + NAD+ <=> trans-Hex-2-enoyl-[acp] + NADH + H+ (R04955, EC 2.3.1.-). Catalysed by fatty acid synthase, bacteria type: fas.
9. Hexanoyl-[acp] + Malonyl-[acyl-carrier protein] <=> 3-Oxooctanoyl-[acp]. Hexanoyl-[acp] + Malonyl-[acyl-carrier protein] <=> 3-Oxooctanoyl-[acp] + CO2 + Acyl-carrier protein (R04957, EC 2.3.1.-). Catalysed by fatty acid synthase, bacteria type: fas.
10. 3-Oxooctanoyl-[acp] <=> (3R)-3-Hydroxyoctanoyl-[acyl-carrier protein]. (3R)-3-Hydroxyoctanoyl-[acyl-carrier protein] + NADP+ <=> 3-Oxooctanoyl-[acp] + NADPH + H+ (R04536, EC 1.1.1.100, 2.3.1.-). Catalysed by 3-oxoacyl-[acyl-carrier protein] reductase: fabG4; fatty acid synthase, bacteria type: fas.
11. (3R)-3-Hydroxyoctanoyl-[acyl-carrier protein] <=> trans-Oct-2-enoyl-[acp]. (3R)-3-Hydroxyoctanoyl-[acyl-carrier protein] <=> trans-Oct-2-enoyl-[acp] + H2O (R04537, EC 2.3.1.-). Catalysed by fatty acid synthase, bacteria type: fas.
12. trans-Oct-2-enoyl-[acp] <=> Octanoyl-[acp]. Octanoyl-[acp] + NAD+ <=> trans-Oct-2-enoyl-[acp] + NADH + H+ (R04958, EC 2.3.1.-). Catalysed by fatty acid synthase, bacteria type: fas.
13. Octanoyl-[acp] + Malonyl-[acyl-carrier protein] <=> 3-Oxodecanoyl-[acp]. Octanoyl-[acp] + Malonyl-[acyl-carrier protein] <=> 3-Oxodecanoyl-[acp] + CO2 + Acyl-carrier protein (R04960, EC 2.3.1.-). Catalysed by fatty acid synthase, bacteria type: fas.
14. 3-Oxodecanoyl-[acp] <=> (3R)-3-Hydroxydecanoyl-[acyl-carrier protein]. (3R)-3-Hydroxydecanoyl-[acyl-carrier protein] + NADP+ <=> 3-Oxodecanoyl-[acp] + NADPH (R04534, EC 1.1.1.100, 2.3.1.-). Catalysed by 3-oxoacyl-[acyl-carrier protein] reductase: fabG4; fatty acid synthase, bacteria type: fas.
15. (3R)-3-Hydroxydecanoyl-[acyl-carrier protein] <=> trans-Dec-2-enoyl-[acp]. (3R)-3-Hydroxydecanoyl-[acyl-carrier protein] <=> trans-Dec-2-enoyl-[acp] + H2O (R04535, EC 2.3.1.-). Catalysed by fatty acid synthase, bacteria type: fas.
16. trans-Dec-2-enoyl-[acp] <=> Decanoyl-[acp]. Decanoyl-[acp] + NAD+ <=> trans-Dec-2-enoyl-[acp] + NADH + H+ (R04961, EC 2.3.1.-). Catalysed by fatty acid synthase, bacteria type: fas.
17. Decanoyl-[acp] + Malonyl-[acyl-carrier protein] <=> 3-Oxododecanoyl-[acp]. Decanoyl-[acp] + Malonyl-[acyl-carrier protein] <=> 3-Oxododecanoyl-[acp] + CO2 + Acyl-carrier protein (R04963, EC 2.3.1.-). Catalysed by fatty acid synthase, bacteria type: fas.
18. 3-Oxododecanoyl-[acp] <=> (3R)-3-Hydroxydodecanoyl-[acyl-carrier protein]. (3R)-3-Hydroxydodecanoyl-[acyl-carrier protein] + NADP+ <=> 3-Oxododecanoyl-[acp] + NADPH + H+ (R04964, EC 1.1.1.100, 2.3.1.-). Catalysed by 3-oxoacyl-[acyl-carrier protein] reductase: fabG4; fatty acid synthase, bacteria type: fas.
19. (3R)-3-Hydroxydodecanoyl-[acyl-carrier protein] <=> trans-Dodec-2-enoyl-[acp]. (3R)-3-Hydroxydodecanoyl-[acyl-carrier protein] <=> trans-Dodec-2-enoyl-[acp] + H2O (R04965, EC 2.3.1.-). Catalysed by fatty acid synthase, bacteria type: fas.
20. trans-Dodec-2-enoyl-[acp] <=> Dodecanoyl-[acyl-carrier protein]. Dodecanoyl-[acyl-carrier protein] + NAD+ <=> trans-Dodec-2-enoyl-[acp] + NADH + H+ (R04724, EC 2.3.1.-). Catalysed by fatty acid synthase, bacteria type: fas.
21. Dodecanoyl-[acyl-carrier protein] + Malonyl-[acyl-carrier protein] <=> 3-Oxotetradecanoyl-[acp]. Dodecanoyl-[acyl-carrier protein] + Malonyl-[acyl-carrier protein] <=> 3-Oxotetradecanoyl-[acp] + CO2 + Acyl-carrier protein (R04726, EC 2.3.1.-). Catalysed by fatty acid synthase, bacteria type: fas.
22. 3-Oxotetradecanoyl-[acp] <=> (3R)-3-Hydroxytetradecanoyl-[acyl-carrier protein]. (3R)-3-Hydroxytetradecanoyl-[acyl-carrier protein] + NADP+ <=> 3-Oxotetradecanoyl-[acp] + NADPH + H+ (R04566, EC 1.1.1.100, 2.3.1.-). Catalysed by 3-oxoacyl-[acyl-carrier protein] reductase: fabG4; fatty acid synthase, bacteria type: fas.
23. (3R)-3-Hydroxytetradecanoyl-[acyl-carrier protein] <=> trans-Tetradec-2-enoyl-[acp]. (3R)-3-Hydroxytetradecanoyl-[acyl-carrier protein] <=> trans-Tetradec-2-enoyl-[acp] + H2O (R04568, EC 2.3.1.-). Catalysed by fatty acid synthase, bacteria type: fas.
24. trans-Tetradec-2-enoyl-[acp] <=> Tetradecanoyl-[acp]. Tetradecanoyl-[acp] + NAD+ <=> trans-Tetradec-2-enoyl-[acp] + NADH + H+ (R04966, EC 2.3.1.-). Catalysed by fatty acid synthase, bacteria type: fas.
25. Tetradecanoyl-[acp] + Malonyl-[acyl-carrier protein] <=> 3-Oxohexadecanoyl-[acp]. Tetradecanoyl-[acp] + Malonyl-[acyl-carrier protein] <=> 3-Oxohexadecanoyl-[acp] + CO2 + Acyl-carrier protein (R04968, EC 2.3.1.-). Catalysed by fatty acid synthase, bacteria type: fas.
26. 3-Oxohexadecanoyl-[acp] <=> (3R)-3-Hydroxypalmitoyl-[acyl-carrier protein]. (3R)-3-Hydroxypalmitoyl-[acyl-carrier protein] + NADP+ <=> 3-Oxohexadecanoyl-[acp] + NADPH + H+ (R04543, EC 1.1.1.100, 2.3.1.-). Catalysed by 3-oxoacyl-[acyl-carrier protein] reductase: fabG4; fatty acid synthase, bacteria type: fas.
27. (3R)-3-Hydroxypalmitoyl-[acyl-carrier protein] <=> trans-Hexadec-2-enoyl-[acp]. (3R)-3-Hydroxypalmitoyl-[acyl-carrier protein] <=> trans-Hexadec-2-enoyl-[acp] + H2O (R04544, EC 2.3.1.-). Catalysed by fatty acid synthase, bacteria type: fas.
28. trans-Hexadec-2-enoyl-[acp] <=> Hexadecanoyl-[acp]. Hexadecanoyl-[acp] + NAD+ <=> trans-Hexadec-2-enoyl-[acp] + NADH + H+ (R04969, EC 2.3.1.-). Catalysed by fatty acid synthase, bacteria type: fas.

[Citrate cycle (TCA cycle, Krebs cycle) (module M00009, complete in this genome)]
1. Acetyl-CoA + Oxaloacetate <=> Citrate. Citrate + CoA <=> Acetyl-CoA + H2O + Oxaloacetate (R00351, EC 2.3.3.1). Catalysed by citrate synthase: gltA2 (ML2130).
2. Citrate <=> Isocitrate. Citrate <=> cis-Aconitate + H2O (R01325, EC 4.2.1.3). Catalysed by aconitate hydratase: acn (ML1814). Then: Isocitrate <=> cis-Aconitate + H2O (R01900, EC 4.2.1.3). Catalysed by aconitate hydratase: acn. Alternatively: Citrate <=> Isocitrate (R01324, EC 4.2.1.3). Catalysed by aconitate hydratase: acn.
3. Isocitrate <=> 2-Oxoglutarate. Isocitrate + NADP+ <=> Oxalosuccinate + NADPH + H+ (R01899, EC 1.1.1.42). Catalysed by isocitrate dehydrogenase: icd2 (ML2672). Then: Oxalosuccinate <=> 2-Oxoglutarate + CO2 (R00268, EC 1.1.1.42). Catalysed by isocitrate dehydrogenase: icd2. Alternatively: Isocitrate + NADP+ <=> 2-Oxoglutarate + CO2 + NADPH + H+ (R00267, EC 1.1.1.42). Catalysed by isocitrate dehydrogenase: icd2.
4. 2-Oxoglutarate + Enzyme N6-(lipoyl)lysine => [Dihydrolipoyllysine-residue succinyltransferase] S-succinyldihydrolipoyllysine. 2-Oxoglutarate + Thiamin diphosphate <=> 3-Carboxy-1-hydroxypropyl-ThPP + CO2 (R00621, EC 1.2.4.2). Catalysed by multifunctional 2-oxoglutarate metabolism enzyme: odhA (ML1095). Then: 3-Carboxy-1-hydroxypropyl-ThPP + Enzyme N6-(lipoyl)lysine <=> [Dihydrolipoyllysine-residue succinyltransferase] S-succinyldihydrolipoyllysine + Thiamin diphosphate (R03316, EC 1.2.4.2). Catalysed by multifunctional 2-oxoglutarate metabolism enzyme: odhA. Alternatively: 2-Oxoglutarate + Enzyme N6-(lipoyl)lysine <=> [Dihydrolipoyllysine-residue succinyltransferase] S-succinyldihydrolipoyllysine + CO2 (R01700, EC 1.2.4.2). Catalysed by multifunctional 2-oxoglutarate metabolism enzyme: odhA.
5. [Dihydrolipoyllysine-residue succinyltransferase] S-succinyldihydrolipoyllysine => Succinyl-CoA + Enzyme N6-(dihydrolipoyl)lysine. Succinyl-CoA + Enzyme N6-(dihydrolipoyl)lysine <=> CoA + [Dihydrolipoyllysine-residue succinyltransferase] S-succinyldihydrolipoyllysine (R02570, EC 2.3.1.61). Catalysed by multifunctional 2-oxoglutarate metabolism enzyme: odhA.
6. Enzyme N6-(dihydrolipoyl)lysine <=> Enzyme N6-(lipoyl)lysine. Enzyme N6-(dihydrolipoyl)lysine + NAD+ <=> Enzyme N6-(lipoyl)lysine + NADH + H+ (R07618, EC 1.8.1.4). Catalysed by dihydrolipoyl dehydrogenase: lpd (ML2387).
7. Succinyl-CoA <=> Succinate. ATP + Succinate + CoA <=> ADP + Orthophosphate + Succinyl-CoA (R00405, EC 6.2.1.5). Catalysed by succinyl-CoA synthetase alpha subunit: sucD (ML0156); succinyl-CoA synthetase beta subunit: sucC (ML0155).
8. Succinate <=> Fumarate. Quinone + Succinate <=> Hydroquinone + Fumarate (R02164, EC 1.3.5.1). Catalysed by succinate dehydrogenase flavoprotein subunit: sdhA (ML0697); succinate dehydrogenase iron-sulfur subunit: sdhB (ML0696); succinate dehydrogenase cytochrome b subunit: sdhC (ML0699); succinate dehydrogenase membrane anchor subunit: sdhD (ML0698).
9. Fumarate <=> (S)-Malate. (S)-Malate <=> Fumarate + H2O (R01082, EC 4.2.1.2). Catalysed by fumarate hydratase, class II: fum (ML1947).
10. (S)-Malate <=> Oxaloacetate. (S)-Malate + NAD+ <=> Oxaloacetate + NADH + H+ (R00342, EC 1.1.1.37). Catalysed by malate dehydrogenase: mdh (ML1091).

[Valine/isoleucine biosynthesis, pyruvate => valine / 2-oxobutanoate => isoleucine (module M00019, complete in this genome)]
1. Pyruvate <=> (S)-2-Acetolactate. (S)-2-Acetolactate + CO2 <=> 2 Pyruvate (R00226, EC 2.2.1.6). Catalysed by acetolactate synthase I/II/III large subunit: ilvX (ML0354), ilvB (ML1696); acetolactate synthase I/III small subunit: ilvN (ML1695).
2. (S)-2-Acetolactate <=> 3-Hydroxy-3-methyl-2-oxobutanoic acid (R05071, EC 1.1.1.86). Catalysed by ketol-acid reductoisomerase: ilvC (ML1694).
3. 3-Hydroxy-3-methyl-2-oxobutanoic acid => (R)-2,3-Dihydroxy-3-methylbutanoate. (R)-2,3-Dihydroxy-3-methylbutanoate + NADP+ <=> 3-Hydroxy-3-methyl-2-oxobutanoic acid + NADPH + H+ (R04440, EC 1.1.1.86). Catalysed by ketol-acid reductoisomerase: ilvC.
  Alternative to steps 2-3: (S)-2-Acetolactate => (R)-2,3-Dihydroxy-3-methylbutanoate. (R)-2,3-Dihydroxy-3-methylbutanoate + NADP+ <=> (S)-2-Acetolactate + NADPH + H+ (R04439, EC 1.1.1.86). Catalysed by ketol-acid reductoisomerase: ilvC.
4. (R)-2,3-Dihydroxy-3-methylbutanoate <=> 3-Methyl-2-oxobutanoic acid. (R)-2,3-Dihydroxy-3-methylbutanoate <=> 3-Methyl-2-oxobutanoic acid + H2O (R04441, EC 4.2.1.9). Catalysed by dihydroxy-acid dehydratase: ilvD (ML2608).
5. 3-Methyl-2-oxobutanoic acid <=> L-Valine. L-Valine + 2-Oxoglutarate <=> 3-Methyl-2-oxobutanoic acid + L-Glutamate (R01214, EC 2.6.1.42). Catalysed by branched-chain amino acid aminotransferase: ilvE (ML0866).
6. New starting compound: 2-Oxobutanoate <=> (S)-2-Aceto-2-hydroxybutanoate. Pyruvate + 2-Oxobutanoate <=> (S)-2-Aceto-2-hydroxybutanoate + CO2 (R08648, EC 2.2.1.6). Catalysed by acetolactate synthase I/II/III large subunit: ilvX, ilvB; acetolactate synthase I/III small subunit: ilvN.
7. (S)-2-Aceto-2-hydroxybutanoate <=> (R)-3-Hydroxy-3-methyl-2-oxopentanoate (R05069, EC 1.1.1.86). Catalysed by ketol-acid reductoisomerase: ilvC.
8. (R)-3-Hydroxy-3-methyl-2-oxopentanoate => (R)-2,3-Dihydroxy-3-methylpentanoate. (R)-2,3-Dihydroxy-3-methylpentanoate + NADP+ <=> (R)-3-Hydroxy-3-methyl-2-oxopentanoate + NADPH + H+ (R05068, EC 1.1.1.86). Catalysed by ketol-acid reductoisomerase: ilvC.
9. (R)-2,3-Dihydroxy-3-methylpentanoate <=> (S)-3-Methyl-2-oxopentanoic acid. (R)-2,3-Dihydroxy-3-methylpentanoate <=> (S)-3-Methyl-2-oxopentanoic acid + H2O (R05070, EC 4.2.1.9). Catalysed by dihydroxy-acid dehydratase: ilvD.
10. (S)-3-Methyl-2-oxopentanoic acid <=> L-Isoleucine. L-Isoleucine + 2-Oxoglutarate <=> (S)-3-Methyl-2-oxopentanoic acid + L-Glutamate (R02199, EC 2.6.1.42). Catalysed by branched-chain amino acid aminotransferase: ilvE.

[De novo purine biosynthesis, PRPP + glutamine => IMP (module M00048, complete in this genome)]
1. 5-Phospho-alpha-D-ribose 1-diphosphate + L-Glutamine <=> 5-Phosphoribosylamine. 5-Phosphoribosylamine + Diphosphate + L-Glutamate <=> L-Glutamine + 5-Phospho-alpha-D-ribose 1-diphosphate + H2O (R01072, EC 2.4.2.14). Catalysed by amidophosphoribosyltransferase: purF (ML2206).
2. 5-Phosphoribosylamine <=> 5'-Phosphoribosylglycinamide. ATP + 5-Phosphoribosylamine + Glycine <=> ADP + Orthophosphate + 5'-Phosphoribosylglycinamide (R04144, EC 6.3.4.13). Catalysed by phosphoribosylamine---glycine ligase: purD (ML2235).
3. 5'-Phosphoribosylglycinamide <=> 5'-Phosphoribosyl-N-formylglycinamide. 10-Formyltetrahydrofolate + 5'-Phosphoribosylglycinamide <=> Tetrahydrofolate + 5'-Phosphoribosyl-N-formylglycinamide (R04325, EC 2.1.2.2). Catalysed by phosphoribosylglycinamide formyltransferase 1: purN (ML0160).
4. 5'-Phosphoribosyl-N-formylglycinamide <=> 2-(Formamido)-N1-(5'-phosphoribosyl)acetamidine. ATP + 5'-Phosphoribosyl-N-formylglycinamide + L-Glutamine + H2O <=> ADP + Orthophosphate + 2-(Formamido)-N1-(5'-phosphoribosyl)acetamidine + L-Glutamate (R04463, EC 6.3.5.3). Catalysed by phosphoribosylformylglycinamidine synthase subunit PurS: ML2219A; phosphoribosylformylglycinamidine synthase subunit PurQ / glutaminase: purQ (ML2219); phosphoribosylformylglycinamidine synthase subunit PurL: purL (ML2211).
5. 2-(Formamido)-N1-(5'-phosphoribosyl)acetamidine <=> Aminoimidazole ribotide. ATP + 2-(Formamido)-N1-(5'-phosphoribosyl)acetamidine <=> ADP + Orthophosphate + Aminoimidazole ribotide (R04208, EC 6.3.3.1). Catalysed by phosphoribosylformylglycinamidine cyclo-ligase: purM (ML2205).
6. Aminoimidazole ribotide <=> 5-Carboxyamino-1-(5-phospho-D-ribosyl)imidazole. ATP + Aminoimidazole ribotide + HCO3- <=> ADP + Orthophosphate + 5-Carboxyamino-1-(5-phospho-D-ribosyl)imidazole (R07404, EC 6.3.4.18). Catalysed by 5-(carboxyamino)imidazole ribonucleotide synthase: purK (ML0735).
7. 5-Carboxyamino-1-(5-phospho-D-ribosyl)imidazole <=> 1-(5-Phospho-D-ribosyl)-5-amino-4-imidazolecarboxylate (R07405, EC 5.4.99.18). Catalysed by 5-(carboxyamino)imidazole ribonucleotide mutase: purE (ML0736).
8. 1-(5-Phospho-D-ribosyl)-5-amino-4-imidazolecarboxylate <=> 1-(5'-Phosphoribosyl)-5-amino-4-(N-succinocarboxamide)-imidazole. ATP + 1-(5-Phospho-D-ribosyl)-5-amino-4-imidazolecarboxylate + L-Aspartate <=> ADP + Orthophosphate + 1-(5'-Phosphoribosyl)-5-amino-4-(N-succinocarboxamide)-imidazole (R04591, EC 6.3.2.6). Catalysed by phosphoribosylaminoimidazole-succinocarboxamide synthase: purC (ML2227).
9. 1-(5'-Phosphoribosyl)-5-amino-4-(N-succinocarboxamide)-imidazole <=> 1-(5'-Phosphoribosyl)-5-amino-4-imidazolecarboxamide. 1-(5'-Phosphoribosyl)-5-amino-4-(N-succinocarboxamide)-imidazole <=> Fumarate + 1-(5'-Phosphoribosyl)-5-amino-4-imidazolecarboxamide (R04559, EC 4.3.2.2). Catalysed by adenylosuccinate lyase: purB (ML2230).
10. 1-(5'-Phosphoribosyl)-5-amino-4-imidazolecarboxamide <=> 1-(5'-Phosphoribosyl)-5-formamido-4-imidazolecarboxamide. 10-Formyltetrahydrofolate + 1-(5'-Phosphoribosyl)-5-amino-4-imidazolecarboxamide <=> Tetrahydrofolate + 1-(5'-Phosphoribosyl)-5-formamido-4-imidazolecarboxamide (R04560, EC 2.1.2.3). Catalysed by phosphoribosylaminoimidazolecarboxamide formyltransferase / IMP cyclohydrolase: purH (ML0161).
11. 1-(5'-Phosphoribosyl)-5-formamido-4-imidazolecarboxamide <=> IMP. IMP + H2O <=> 1-(5'-Phosphoribosyl)-5-formamido-4-imidazolecarboxamide (R01127, EC 3.5.4.10). Catalysed by phosphoribosylaminoimidazolecarboxamide formyltransferase / IMP cyclohydrolase: purH.

[Histidine biosynthesis, PRPP => histidine (module M00026, complete in this genome)]
1. 5-Phospho-alpha-D-ribose 1-diphosphate <=> 1-(5-Phospho-D-ribosyl)-ATP. 1-(5-Phospho-D-ribosyl)-ATP + Diphosphate <=> ATP + 5-Phospho-alpha-D-ribose 1-diphosphate (R01071, EC 2.4.2.17). Catalysed by ATP phosphoribosyltransferase: hisG (ML1310).
2. 1-(5-Phospho-D-ribosyl)-ATP <=> Phosphoribosyl-AMP. 1-(5-Phospho-D-ribosyl)-ATP + H2O <=> Phosphoribosyl-AMP + Diphosphate (R04035, EC 3.6.1.31). Catalysed by phosphoribosyl-ATP pyrophosphohydrolase: hisE (ML1309).
3. Phosphoribosyl-AMP <=> 5-(5-Phospho-D-ribosylaminoformimino)-1-(5-phosphoribosyl)-imidazole-4-carboxamide. Phosphoribosyl-AMP + H2O <=> 5-(5-Phospho-D-ribosylaminoformimino)-1-(5-phosphoribosyl)-imidazole-4-carboxamide (R04037, EC 3.5.4.19). Catalysed by phosphoribosyl-AMP cyclohydrolase: hisI (ML1264).
4. 5-(5-Phospho-D-ribosylaminoformimino)-1-(5-phosphoribosyl)-imidazole-4-carboxamide <=> N-(5'-Phospho-D-1'-ribulosylformimino)-5-amino-1-(5''-phospho-D-ribosyl)-4-imidazolecarboxamide (R04640, EC 5.3.1.16). Catalysed by phosphoribosyl isomerase A: hisA (ML1261).
5. N-(5'-Phospho-D-1'-ribulosylformimino)-5-amino-1-(5''-phospho-D-ribosyl)-4-imidazolecarboxamide <=> D-erythro-1-(Imidazol-4-yl)glycerol 3-phosphate. N-(5'-Phospho-D-1'-ribulosylformimino)-5-amino-1-(5''-phospho-D-ribosyl)-4-imidazolecarboxamide + L-Glutamine <=> D-erythro-1-(Imidazol-4-yl)glycerol 3-phosphate + 1-(5'-Phosphoribosyl)-5-amino-4-imidazolecarboxamide + L-Glutamate (R04558, EC 4.3.2.10). Catalysed by imidazole glycerol-phosphate synthase subunit HisF: hisF (ML1263); imidazole glycerol-phosphate synthase subunit HisH: hisH (ML1260).
6. D-erythro-1-(Imidazol-4-yl)glycerol 3-phosphate <=> 3-(Imidazol-4-yl)-2-oxopropyl phosphate. D-erythro-1-(Imidazol-4-yl)glycerol 3-phosphate <=> 3-(Imidazol-4-yl)-2-oxopropyl phosphate + H2O (R03457, EC 4.2.1.19). Catalysed by imidazoleglycerol-phosphate dehydratase: hisB (ML1259).
7. 3-(Imidazol-4-yl)-2-oxopropyl phosphate <=> L-Histidinol phosphate. L-Histidinol phosphate + 2-Oxoglutarate <=> 3-(Imidazol-4-yl)-2-oxopropyl phosphate + L-Glutamate (R03243, EC 2.6.1.9). Catalysed by histidinol-phosphate aminotransferase: hisC (ML1258).
8. L-Histidinol phosphate <=> L-Histidinol. L-Histidinol phosphate + H2O <=> L-Histidinol + Orthophosphate (R03013, EC 3.1.3.15). Catalysed by histidinol-phosphatase: ML0662.
9. L-Histidinol <=> L-Histidinal. L-Histidinol + NAD+ <=> L-Histidinal + NADH + H+ (R03012, EC 1.1.1.23). Catalysed by histidinol dehydrogenase: hisD (ML1257).
10. L-Histidinal <=> L-Histidine. L-Histidinal + H2O + NAD+ <=> L-Histidine + NADH + H+ (R01163, EC 1.1.1.23). Catalysed by histidinol dehydrogenase: hisD.

[Glycolysis (Embden-Meyerhof pathway), glucose => pyruvate (module M00001, complete in this genome)]
1. alpha-D-Glucose <=> alpha-D-Glucose 6-phosphate. Polyphosphate + alpha-D-Glucose <=> Polyphosphate + alpha-D-Glucose 6-phosphate (R02189, EC 2.7.1.63). Catalysed by polyphosphate glucokinase: ppgK (ML1023).
2. alpha-D-Glucose 6-phosphate <=> D-Fructose 6-phosphate (R13199, EC 5.3.1.9). Catalysed by glucose-6-phosphate isomerase: pgi (ML0150).
3. D-Fructose 6-phosphate <=> D-Fructose 1,6-bisphosphate. ATP + D-Fructose 6-phosphate <=> ADP + D-Fructose 1,6-bisphosphate (R00756, EC 2.7.1.11). Catalysed by ATP-dependent phosphofructokinase / diphosphate-dependent phosphofructokinase: pfkA (ML1701).
4. D-Fructose 1,6-bisphosphate <=> Glycerone phosphate + D-Glyceraldehyde 3-phosphate (R01068, EC 4.1.2.13). Catalysed by fructose-bisphosphate aldolase, class II: fba (ML0286).
5. Glycerone phosphate <=> D-Glyceraldehyde 3-phosphate. D-Glyceraldehyde 3-phosphate <=> Glycerone phosphate (R01015, EC 5.3.1.1). Catalysed by triosephosphate isomerase (TIM): tpi (ML0572).
6. D-Glyceraldehyde 3-phosphate <=> 3-Phospho-D-glyceroyl phosphate. D-Glyceraldehyde 3-phosphate + Orthophosphate + NAD+ <=> 3-Phospho-D-glyceroyl phosphate + NADH + H+ (R01061, EC 1.2.1.12). Catalysed by glyceraldehyde 3-phosphate dehydrogenase (phosphorylating): gap (ML0570).
7. 3-Phospho-D-glyceroyl phosphate <=> 3-Phospho-D-glycerate. ATP + 3-Phospho-D-glycerate <=> ADP + 3-Phospho-D-glyceroyl phosphate (R01512, EC 2.7.2.3). Catalysed by phosphoglycerate kinase: pgk (ML0571).
8. 3-Phospho-D-glycerate <=> 2-Phospho-D-glycerate. 2-Phospho-D-glycerate <=> 3-Phospho-D-glycerate (R01518, EC 5.4.2.11). Catalysed by 2,3-bisphosphoglycerate-dependent phosphoglycerate mutase: gpm (ML2441).
9. 2-Phospho-D-glycerate <=> Phosphoenolpyruvate. 2-Phospho-D-glycerate <=> Phosphoenolpyruvate + H2O (R00658, EC 4.2.1.11). Catalysed by enolase 1/2/3: eno (ML0255).
10. Phosphoenolpyruvate <=> Pyruvate. ATP + Pyruvate <=> ADP + Phosphoenolpyruvate (R00200, EC 2.7.1.40). Catalysed by pyruvate kinase: pykA (ML1277).

[Methionine biosynthesis, aspartate => homoserine => methionine (module M00017, complete in this genome)]
1. L-Aspartate <=> 4-Phospho-L-aspartate. ATP + L-Aspartate <=> ADP + 4-Phospho-L-aspartate (R00480, EC 2.7.2.4). Catalysed by aspartate kinase: ask (ML2323).
2. 4-Phospho-L-aspartate <=> L-Aspartate 4-semialdehyde. L-Aspartate 4-semialdehyde + Orthophosphate + NADP+ <=> 4-Phospho-L-aspartate + NADPH + H+ (R02291, EC 1.2.1.11). Catalysed by aspartate-semialdehyde dehydrogenase: asd (ML2322).
3. L-Aspartate 4-semialdehyde <=> L-Homoserine. L-Homoserine + NAD+ <=> L-Aspartate 4-semialdehyde + NADH + H+ (R01773, EC 1.1.1.3). Catalysed by homoserine dehydrogenase: hom (ML1129). Alternatively: L-Homoserine + NADP+ <=> L-Aspartate 4-semialdehyde + NADPH + H+ (R01775, EC 1.1.1.3). Catalysed by homoserine dehydrogenase: hom.
4. L-Homoserine <=> O-Succinyl-L-homoserine. Succinyl-CoA + L-Homoserine <=> CoA + O-Succinyl-L-homoserine (R01777, EC 2.3.1.46). Catalysed by homoserine O-acetyltransferase/O-succinyltransferase: metA (ML0682).
5. O-Succinyl-L-homoserine <=> L-Cystathionine. O-Succinyl-L-homoserine + L-Cysteine <=> L-Cystathionine + Succinate (R03260, EC 2.5.1.48). Catalysed by cystathionine gamma-synthase: metB (ML2394).
6. From the product of step 3: L-Homoserine <=> O-Phospho-L-homoserine. ATP + L-Homoserine <=> ADP + O-Phospho-L-homoserine (R01771, EC 2.7.1.39). Catalysed by homoserine kinase: thrB (ML1131).
7. O-Phospho-L-homoserine <=> L-Cystathionine. Reaction R13363.
8. L-Cystathionine <=> L-Homocysteine. L-Cystathionine + H2O <=> L-Homocysteine + Ammonia + Pyruvate (R01286, EC 4.4.1.13). Catalysed by cysteine-S-conjugate beta-lyase: ML1794.
9. L-Homocysteine <=> L-Methionine. 5-Methyltetrahydrofolate + L-Homocysteine <=> Tetrahydrofolate + L-Methionine (R00946, EC 2.1.1.13). Catalysed by 5-methyltetrahydrofolate--homocysteine methyltransferase: metH (ML1307). Alternatively: 5-Methyltetrahydropteroyltri-L-glutamate + L-Homocysteine <=> Tetrahydropteroyltri-L-glutamate + L-Methionine (R04405, EC 2.1.1.14). Catalysed by 5-methyltetrahydropteroyltriglutamate--homocysteine methyltransferase: metE (ML0961).

[Gluconeogenesis, oxaloacetate => fructose-6P (module M00003, complete in this genome)]
1. Oxaloacetate <=> Phosphoenolpyruvate. GTP + Oxaloacetate <=> GDP + Phosphoenolpyruvate + CO2 (R00431, EC 4.1.1.32). Catalysed by phosphoenolpyruvate carboxykinase (GTP): pckA (ML2624). Alternatively: ITP + Oxaloacetate <=> IDP + Phosphoenolpyruvate + CO2 (R00726, EC 4.1.1.32). Catalysed by phosphoenolpyruvate carboxykinase (GTP): pckA.
2. Phosphoenolpyruvate <=> 2-Phospho-D-glycerate. Reaction R00658 (eno), as in step 9 of module M00001.
3. 2-Phospho-D-glycerate <=> 3-Phospho-D-glycerate. Reaction R01518 (gpm), as in step 8 of module M00001.
4. 3-Phospho-D-glycerate <=> 3-Phospho-D-glyceroyl phosphate. Reaction R01512 (pgk), as in step 7 of module M00001.
5. 3-Phospho-D-glyceroyl phosphate <=> D-Glyceraldehyde 3-phosphate. Reaction R01061 (gap), as in step 6 of module M00001.
6. D-Glyceraldehyde 3-phosphate <=> Glycerone phosphate. Reaction R01015 (tpi), as in step 5 of module M00001.
7. Glycerone phosphate + D-Glyceraldehyde 3-phosphate <=> D-Fructose 1,6-bisphosphate. Reaction R01068 (fba), as in step 4 of module M00001.
8. D-Fructose 1,6-bisphosphate <=> D-Fructose 6-phosphate. D-Fructose 1,6-bisphosphate + H2O <=> D-Fructose 6-phosphate + Orthophosphate (R00762, EC 3.1.3.11). Catalysed by fructose-1,6-bisphosphatase II: ML1946.

[Heme biosynthesis, bacteria, glutamyl-tRNA => coproporphyrin III => heme (module M00926, complete in this genome)]
1. L-Glutamyl-tRNA(Glu) <=> (S)-4-Amino-5-oxopentanoate. L-Glutamyl-tRNA(Glu) + NADPH + H+ <=> (S)-4-Amino-5-oxopentanoate + tRNA(Glu) + NADP+ (R04109, EC 1.2.1.70). Catalysed by glutamyl-tRNA reductase: hemA (ML2422).
2. (S)-4-Amino-5-oxopentanoate <=> 5-Aminolevulinate. 5-Aminolevulinate <=> (S)-4-Amino-5-oxopentanoate (R02272, EC 5.4.3.8). Catalysed by glutamate-1-semialdehyde 2,1-aminomutase: hemL (ML2414).
3. 5-Aminolevulinate <=> Porphobilinogen. 2 5-Aminolevulinate <=> Porphobilinogen + 2 H2O (R00036, EC 4.2.1.24). Catalysed by porphobilinogen synthase: hemB (ML2419).
4. Porphobilinogen <=> Hydroxymethylbilane. 4 Porphobilinogen + H2O <=> Hydroxymethylbilane + 4 Ammonia (R00084, EC 2.5.1.61). Catalysed by hydroxymethylbilane synthase: hemC (ML2421).
5. Hydroxymethylbilane <=> Uroporphyrinogen III. Hydroxymethylbilane <=> Uroporphyrinogen III + H2O (R03165, EC 4.2.1.75). Catalysed by uroporphyrinogen III methyltransferase / synthase: hemD (ML2420).
6. Uroporphyrinogen III <=> Coproporphyrinogen III. Uroporphyrinogen III <=> Coproporphyrinogen III + 4 CO2 (R03197, EC 4.1.1.37). Catalysed by uroporphyrinogen decarboxylase: hemE (ML1043).
7. Coproporphyrinogen III <=> Coproporphyrin III. Coproporphyrinogen III + 3 Oxygen <=> Coproporphyrin III + 3 Hydrogen peroxide (R04178, EC 1.3.3.15). Catalysed by protoporphyrinogen/coproporphyrinogen III oxidase: hemY (ML1044).
8. Coproporphyrin III <=> Fe-coproporphyrin III. Fe-coproporphyrin III + 2 H+ <=> Coproporphyrin III + Fe2+ (R11329, EC 4.99.1.9). Catalysed by protoporphyrin/coproporphyrin ferrochelatase: hemZ (ML1805).
9. Fe-coproporphyrin III <=> Heme. Fe-coproporphyrin III + 2 Hydrogen peroxide <=> Heme + 2 CO2 + 4 H2O (R11522, EC 1.3.98.5). Catalysed by hydrogen peroxide-dependent heme synthase: ML1045.

[Deoxyribonucleotide biosynthesis, ADP/GDP/CDP/UDP => dATP/dGTP/dCTP/dUTP (module M00053, complete in this genome)]
1. ADP <=> dADP. dADP + Thioredoxin disulfide + H2O <=> Thioredoxin + ADP (R02017, EC 1.17.4.1). Catalysed by ribonucleoside-diphosphate reductase alpha chain: nrdE (ML1734); ribonucleoside-diphosphate reductase beta chain: nrdF (ML1731).
2. dADP <=> dATP. ATP + dADP <=> ADP + dATP (R01137, EC 2.7.4.6). Catalysed by nucleoside-diphosphate kinase: ndk (ML1469).
3. New starting compound: GDP <=> dGDP. dGDP + Thioredoxin disulfide + H2O <=> GDP + Thioredoxin (R02019, EC 1.17.4.1). Catalysed by ribonucleoside-diphosphate reductase alpha chain: nrdE; ribonucleoside-diphosphate reductase beta chain: nrdF.
4. dGDP <=> dGTP. ATP + dGDP <=> ADP + dGTP (R01857, EC 2.7.4.6). Catalysed by nucleoside-diphosphate kinase: ndk.
5. New starting compound: CDP <=> dCDP. dCDP + Thioredoxin disulfide + H2O <=> Thioredoxin + CDP (R02024, EC 1.17.4.1). Catalysed by ribonucleoside-diphosphate reductase alpha chain: nrdE; ribonucleoside-diphosphate reductase beta chain: nrdF.
6. dCDP <=> dCTP. ATP + dCDP <=> ADP + dCTP (R02326, EC 2.7.4.6). Catalysed by nucleoside-diphosphate kinase: ndk.
7. New starting compound: UDP <=> dUDP. dUDP + Thioredoxin disulfide + H2O <=> Thioredoxin + UDP (R02018, EC 1.17.4.1). Catalysed by ribonucleoside-diphosphate reductase alpha chain: nrdE; ribonucleoside-diphosphate reductase beta chain: nrdF.
8. dUDP <=> dUTP. ATP + dUDP <=> ADP + dUTP (R02331, EC 2.7.4.6). Catalysed by nucleoside-diphosphate kinase: ndk.

[Pyrimidine deoxyribonucleotide biosynthesis, UDP => dTTP (module M00938, complete in this genome)]
1. UDP <=> dUDP. Reaction R02018 (nrdE, nrdF), as in step 7 of module M00053.
2. dUDP <=> dUTP. Reaction R02331 (ndk), as in step 8 of module M00053.
3. dUTP <=> dUMP. dUTP + H2O <=> dUMP + Diphosphate (R02100, EC 3.6.1.23). Catalysed by dUTP diphosphatase: dut (ML1028).
4. dUMP <=> dTMP. dUMP + 5,10-Methylenetetrahydrofolate <=> Dihydrofolate + dTMP (R02101, EC 2.1.1.45). Catalysed by thymidylate synthase: thyA (ML1519). Alternatively: 5,10-Methylenetetrahydrofolate + dUMP + NADPH + H+ <=> Tetrahydrofolate + dTMP + NADP+ (R06613, EC 2.1.1.148). Catalysed by thymidylate synthase (FAD): ML1514.
5. dTMP <=> dTDP. ATP + dTMP <=> ADP + dTDP (R02094, EC 2.7.4.9). Catalysed by dTMP kinase: tmk (ML0772).
6. dTDP <=> dTTP. ATP + dTDP <=> ADP + dTTP (R02093, EC 2.7.4.6). Catalysed by nucleoside-diphosphate kinase: ndk.

[UDP-MurNAc biosynthesis, Fru-6P => UDP-MurNAc (module M00995, complete in this genome)]
1. D-Fructose 6-phosphate <=> D-Glucosamine 6-phosphate. L-Glutamine + D-Fructose 6-phosphate <=> L-Glutamate + D-Glucosamine 6-phosphate (R00768, EC 2.6.1.16). Catalysed by glutamine---fructose-6-phosphate transaminase (isomerizing): glmS (ML0371).
2. D-Glucosamine 6-phosphate <=> alpha-D-Glucosamine 1-phosphate. alpha-D-Glucosamine 1-phosphate <=> D-Glucosamine 6-phosphate (R02060, EC 5.4.2.10). Catalysed by phosphoglucosamine mutase: mrsA (ML0366).
3. alpha-D-Glucosamine 1-phosphate <=> N-Acetyl-alpha-D-glucosamine 1-phosphate. Acetyl-CoA + alpha-D-Glucosamine 1-phosphate <=> CoA + N-Acetyl-alpha-D-glucosamine 1-phosphate (R05332, EC 2.3.1.157). Catalysed by bifunctional UDP-N-acetylglucosamine pyrophosphorylase / glucosamine-1-phosphate N-acetyltransferase: glmU (ML0249).
4. N-Acetyl-alpha-D-glucosamine 1-phosphate <=> UDP-N-acetyl-alpha-D-glucosamine. UTP + N-Acetyl-alpha-D-glucosamine 1-phosphate <=> Diphosphate + UDP-N-acetyl-alpha-D-glucosamine (R00416, EC 2.7.7.23). Catalysed by bifunctional UDP-N-acetylglucosamine pyrophosphorylase / glucosamine-1-phosphate N-acetyltransferase: glmU.
5. UDP-N-acetyl-alpha-D-glucosamine <=> UDP-N-acetyl-3-(1-carboxyvinyl)-D-glucosamine. Phosphoenolpyruvate + UDP-N-acetyl-alpha-D-glucosamine <=> UDP-N-acetyl-3-(1-carboxyvinyl)-D-glucosamine + Orthophosphate (R00660, EC 2.5.1.7). Catalysed by UDP-N-acetylglucosamine 1-carboxyvinyltransferase: murA (ML1150).
6. UDP-N-acetyl-3-(1-carboxyvinyl)-D-glucosamine <=> UDP-N-acetylmuramate. UDP-N-acetylmuramate + NAD+ <=> UDP-N-acetyl-3-(1-carboxyvinyl)-D-glucosamine + NADH + H+ (R03191, EC 1.3.1.98). Catalysed by UDP-N-acetylmuramate dehydrogenase: murB (ML2447). Alternatively: UDP-N-acetylmuramate + NADP+ <=> UDP-N-acetyl-3-(1-carboxyvinyl)-D-glucosamine + NADPH + H+ (R03192, EC 1.3.1.98). Catalysed by UDP-N-acetylmuramate dehydrogenase: murB.

[Glyoxylate cycle (module M00012, complete in this genome)]
1. Acetyl-CoA + Oxaloacetate <=> Citrate. Reaction R00351 (gltA2), as in step 1 of module M00009.
2. Citrate <=> cis-Aconitate. Reaction R01325 (acn), as in step 2 of module M00009.
3. cis-Aconitate <=> Isocitrate. Reaction R01900 (acn), as in step 2 of module M00009.
4. Isocitrate <=> Glyoxylate. Isocitrate <=> Succinate + Glyoxylate (R00479, EC 4.1.3.1). Catalysed by isocitrate/methylisocitrate lyase: aceA (ML1985).
5. Acetyl-CoA + Glyoxylate <=> (S)-Malate. (S)-Malate + CoA <=> Acetyl-CoA + H2O + Glyoxylate (R00472, EC 2.3.3.9). Catalysed by malate synthase: glcB (ML2069).
6. (S)-Malate <=> Oxaloacetate. Reaction R00342 (mdh), as in step 10 of module M00009.
